oxylipin metabolism in an organism or community that the file does not name
Subsystem of Model Exported from COBRA Toolbox (emilpaulitz/PCM), a genome-scale metabolic model of an organism or community that the file does not name. It holds 7 reactions and 7 genes.

reaction | equation | compartment | EC | gene rule | PMID
13-lipoperoxidase | O2, oxygen [chloroplast] + [FA0101] FA 18:3(9Z,12Z,15Z) [chloroplastMembrane] + 0.381215 prot_G00092 [chloroplast] -> [FA0200] FA 18:3;O2 [(9Z,11E,15Z)-(13S)-Hydroperoxyoctadeca-9,11,15-trienoate] [chloroplastMembrane] | several | 1.13.11.12 | ATTsu_0_1G60300 | -
Allene oxide synthase | [FA0200] FA 18:3;O2 [(9Z,11E,15Z)-(13S)-Hydroperoxyoctadeca-9,11,15-trienoate] [chloroplastMembrane] + 0.0118838 prot_G00240 [chloroplast] -> [FA0200] FA 18:4;O [(9Z)-(13S)-12,13-Epoxyoctadeca-9,11,15-trienoate] [chloroplastMembrane] + H2O, water [chloroplast] | several | 4.2.1.92 | ATTsu_0_1G22150 | -
Allene oxide cyclase | [FA0200] FA 18:4;O [(9Z)-(13S)-12,13-Epoxyoctadeca-9,11,15-trienoate] [chloroplastMembrane] + 0.0862074 prot_G00705 [chloroplast] -> [FA0201] FA 18:4;O [(15Z)-12-Oxophyto-10,15-dienoate] [chloroplastMembrane] | several | 5.3.99.6 | ATTsu_0_3G34760 | -
Allene oxide cyclase | [FA0200] FA 18:4;O [(9Z)-(13S)-12,13-Epoxyoctadeca-9,11,15-trienoate] [chloroplastMembrane] + 0.0854074 prot_G00685 [chloroplast] -> [FA0201] FA 18:4;O [(15Z)-12-Oxophyto-10,15-dienoate] [chloroplastMembrane] | several | 5.3.99.6 | ATTsu_0_3G34770 | -
Allene oxide cyclase | [FA0200] FA 18:4;O [(9Z)-(13S)-12,13-Epoxyoctadeca-9,11,15-trienoate] [chloroplastMembrane] + 0.0878963 prot_G00693 [chloroplast] -> [FA0201] FA 18:4;O [(15Z)-12-Oxophyto-10,15-dienoate] [chloroplastMembrane] | several | 5.3.99.6 | ATTsu_0_3G34780 | -
Allene oxide synthase | [FA0200] FA 18:3;O2 [(9Z,11E,15Z)-(13S)-Hydroperoxyoctadeca-9,11,15-trienoate] [chloroplastMembrane] + 0.02522 prot_G01287 [chloroplast] -> [FA0200] FA 18:4;O [(9Z)-(13S)-12,13-Epoxyoctadeca-9,11,15-trienoate] [chloroplastMembrane] + H2O, water [chloroplast] | several | 4.2.1.92 | ATTsu_0_5G42030 | -
13-lipoperoxidase | O2, oxygen [chloroplast] + [FA0101] FA 18:3(9Z,12Z,15Z) [chloroplastMembrane] + 0.372266 prot_G00785 [chloroplast] -> [FA0200] FA 18:3;O2 [(9Z,11E,15Z)-(13S)-Hydroperoxyoctadeca-9,11,15-trienoate] [chloroplastMembrane] | several | 1.13.11.12 | ATTsu_0_3G41300 | -

Genes: ATTsu_0_1G22150, ATTsu_0_5G42030, ATTsu_0_3G34760, ATTsu_0_3G34770, ATTsu_0_3G34780, ATTsu_0_1G60300, ATTsu_0_3G41300